Valine, leucine and isoleucine biosynthesis in Desulfomicrobium orale DSM 12838
Subsystem of 888061.5 (emmamglass/ProbioticsAndWomensHealth), a genome-scale metabolic model of Desulfomicrobium orale DSM 12838. It holds 17 reactions and 14 genes.
The model file names no subsystems; reactions are grouped by the subsystem or pathway that their identifiers have in BiGG, VMH, KEGG or MetaCyc, so a group may be only a fragment of its pathway.
Identifiers like rub:GBA63_11955 are KEGG genes, often of other species, which seem to stand in for this genome's matching genes.

- 2 Pyruvate + H+ → CO2 + (2S)-2-hydroxy-2-methyl-3-oxobutanoate in the cytosol. (S)-2-acetolactate pyruvate-lyase (carboxylating) (EC 2.2.1.6, 4.1.3.18), encoded by rub:GBA63_11955 or doa:AXF15_11320 or dvm:DvMF_2624 or doa:AXF15_11315.
- NADPH + H+ + (2S)-2-hydroxy-2-methyl-3-oxobutanoate ⇌ (2R)-2,3-dihydroxy-3-methylbutanoate + NADP in the cytosol. (R)-2,3-Dihydroxy-3-methylbutanoate:NADP+ oxidoreductase (isomerizing) (EC 1.1.1.86), encoded by doa:AXF15_11310.
- (2R)-2,3-dihydroxy-3-methylbutanoate → H2O + 3-Methyl-2-oxobutanoate in the cytosol. (R)-2,3-Dihydroxy-3-methylbutanoate hydro-lyase (EC 4.2.1.9), encoded by doa:AXF15_04345.
- 3-Methyl-2-oxobutanoate + H2O + Acetyl-CoA → 2-Isopropylmalate + CoA + H+ in the cytosol. 2-Isopropylmalate Synthase (EC 2.3.3.13, 4.1.3.12), encoded by doa:AXF15_05690 or ere:EUBREC_2332 or doa:AXF15_11880 or puf:UFO1_2312.
- 2-Isopropylmalate ⇌ 2-Isopropylmaleate + H2O in the cytosol. Isopropylmalate Isomerase (EC 4.2.1.33), encoded by doa:AXF15_11875 or doa:AXF15_11870.
- 3-Isopropylmalate ⇌ H2O + 2-Isopropylmaleate in the cytosol. Isopropylmalate Isomerase (EC 4.2.1.33), encoded by doa:AXF15_11875 or doa:AXF15_11870.
- L-Valine + Pyruvate ⇌ L-Alanine + 3-Methyl-2-oxobutanoate in the cytosol. Valine--Pyruvate Aminotransferase (EC 2.6.1.66), encoded by doa:AXF15_11740.
- (2S)-2-hydroxy-2-methyl-3-oxobutanoate ⇌ 2-Oxo-3-hydroxyisovalerate in the cytosol. (S)-2-Acetolactate methylmutase (EC 1.1.1.86, 5.4.99.3), encoded by doa:AXF15_11310.
- NADP + 2,3-Dihydroxy-isovalerate ⇌ NADPH + H+ + 2-Oxo-3-hydroxyisovalerate in the cytosol. (R)-2,3-Dihydroxy-3-methylbutanoate:NADP+ oxidoreductase (EC 1.1.1.86), encoded by doa:AXF15_11310.
- 2,3-Dihydroxy-3-methylvalerate + NADP ⇌ NADPH + H+ + (R)-3-Hydroxy-3-methyl-2-oxopentanoate in the cytosol. (R)-2,3-Dihydroxy-3-methylpentanoate:NADP+ oxidoreductase (EC 1.1.1.86), encoded by doa:AXF15_11310.
- 2-Aceto-2-hydroxybutanoate ⇌ (R)-3-Hydroxy-3-methyl-2-oxopentanoate in the cytosol. (S)-2-Aceto-2-hydroxybutanoate:NADP+ oxidoreductase (isomerizing) (EC 1.1.1.86, 5.4.99.3), encoded by doa:AXF15_11310.
- D-Citramalate ⇌ H2O + Citraconate in the cytosol. (R)-2-Methylmalate Hydro-Lyase (EC 4.2.1.35), encoded by doa:AXF15_11875 or doa:AXF15_11870.
- Citraconate + H2O ⇌ D-erythro-3-Methylmalate in the cytosol. 2-methylmaleate hydratase, encoded by doa:AXF15_11875 or doa:AXF15_11870.
- NAD + D-erythro-3-Methylmalate → NADH + CO2 + 2-Oxobutyrate in the cytosol. (2R,3S)-3-methylmalate:NAD+ oxidoreductase (EC 1.1.1.85), encoded by doa:AXF15_11865.
- Pyruvate + H+ + 2-Oxobutyrate ⇌ CO2 + 2-Aceto-2-hydroxybutanoate in the cytosol. Acetolactate Synthase (EC 2.2.1.6), encoded by rub:GBA63_11955 or doa:AXF15_11320 or dvm:DvMF_2624 or doa:AXF15_11315.
- 2,3-Dihydroxy-3-methylvalerate → H2O + 3MOP in the cytosol. Dihydroxy-Acid Dehydratase (EC 4.2.1.9), encoded by doa:AXF15_04345.
- NAD + 3-Isopropylmalate ⇌ 2-isopropyl-3-oxosuccinate + NADH + H+ in the cytosol. (2R,3S)-3-isopropylmalate:NAD+ oxidoreductase (EC 1.1.1.85), encoded by doa:AXF15_11865.